One subsystem of AGORA2 Escherichia coli KTE160, a genome-scale metabolic model of Escherichia coli KTE160, version 2.01: 15 reactions and 23 genes.

1. S-Alkyl-L-cysteine S-oxide alkyl-sulfenate-lyase
   S-Alkyl-L-cysteine S-oxide ⇌ 2-aminoacrylic acid + Alkyl sulfenate  (cytosol)
   Genes: WP_001314161.1 or WKE_RS08035

2. Adenosine phosphosulfate reductase (Menaquinol), EC 1.8.4.8
   Menaquinol 8 + Phosphoadenosine phosphosulfate → 2 H+ + Menaquinone 8 + adenosine 3,5-bismonophosphate(4-) + Sulfite  (cytosol)
   Genes: 1169395.3.2864_12.peg

3. 3-Phosphoadenylylsulfate:triglucosyl-1-O-alkyl-2-O-acylglycerol 6-sulfotransferase
   alpha-D-Glucosyl-1,6-alpha-D-glucosyl-1,6-alpha-D-glucosyl-1,3-1-O- alkyl-2-O-acylglycerol + Phosphoadenosine phosphosulfate ⇌ 6-Sulfo-alpha-D-glucosyl-1,6-alpha-D-glucosyl-1,6-alpha-D-glucosyl- 1,3-1-O-alkyl-2-O-acylglycerol + H+ + adenosine 3,5-bismonophosphate(4-)  (cytosol)
   Genes: WP_000459865.1

4. sulfite reductase (NADPH2), EC 1.8.1.2
   5 H+ + 3 NADPH + Sulfite → 3 H2O + Hydrogen sulfide + 3 NADP+  (cytosol)
   Genes: 1169395.3.2865_14.peg or 1169395.3.2866_15.peg

5. Thiosulfate thiol sulfurtransferase
   2 Reduced glutathione + thiosulfate(2-) ⇌ Oxidized glutathione + Hydrogen sulfide + Sulfite  (cytosol)
   Genes: WP_000144571.1

6. Thiosulfate Sulfurtransferase, EC 2.8.1.1
   hydrogen cyanide + thiosulfate(2-) ⇌ H+ + Sulfite + thiocyanate  (cytosol)
   Genes: WKE_RS05875

7. thiol-containing-reductant:hydroperoxide oxidoreductase
   2 Aryl thiol + Hydroperoxide ⇌ H2O + alcohol + Oxidized thiol-containing reductant (R-S-S-R)  (cytosol)
   Genes: WP_001068682.1 or WP_000152307.1

8. 2-mercaptoethanesulfonate,acetoacetate:NADP+ oxidoreductase
   Acetoacetate + Coenzyme M + NADP+ ⇌ CO2 + NADPH + 2-(2-Oxopropylthio)ethanesulfonate  (cytosol)
   Genes: WP_000537432.1

9. S-Methyl-3-phospho-1-thio-D-glycerate phosphohydrolase
   H2O + S-Methyl-3-phospho-1-thio-D-glycerate ⇌ H+ + S-Methyl-1-thio-D-glycerate + phosphate  (cytosol)
   Genes: WP_001031712.1 or WKE_RS06075

10. Sulfoacetaldehyde acetyltransferase, EC 2.3.3.15
   phosphate + Sulfoacetaldehyde → Acetyl phosphate + H+ + Sulfite  (cytosol)
   Genes: WP_001285915.1 or WKE_RS20960

11. Sulfate adenyltransferase, EC 2.7.7.4
   ATP + GTP + H2O + sulfate → 5-adenylyl sulfate(2-) + GDP + phosphate + Diphosphate  (cytosol)
   Genes: WKE_RS09405 and (WKE_RS09400 or WP_000372397.1)

12. Taurine dioxygenase, EC 1.14.11.17
   2-Oxoglutarate + O2 + Taurine → Aminoacetaldehyde + CO2 + H+ + Sulfite + Succinate  (cytosol)
   Genes: WKE_RS20790

13. FMN-dependent monooxygenase taurine
   Reduced FMN + O2 + Taurine → Aminoacetaldehyde + FMN + H2O + H+ + Sulfite  (cytosol)
   Genes: WP_000055976.1 or WKE_RS18090

14. AMP,sulfite:thioredoxin-disulfide oxidoreductase(adenosine-5-phosphosulfate-forming), EC 1.8.4.10
   H2O + Phosphoadenosine phosphosulfate + Reduced thioredoxin → AMP + 2 H+ + phosphate + Sulfite + Oxidized thioredoxin  (cytosol)
   Genes: unknown gene and WKE_RS09385

15. Thioredoxin reductase (EC 1.8.1.9)
   H+ + NADPH + Oxidized thioredoxin ⇌ NADP+ + Reduced thioredoxin  (cytosol)
   Genes: WKE_RS18305

Subsystem: Sulfur metabolism